(S)-lactate fermentation to propanoate, acetate and hydrogen in an organism or community that the file does not name
Subsystem of miBC2022_Anaerocaecibacter_muris_CLA_AA_M11-draft (thh32/MiMiC2), a genome-scale metabolic model of an organism or community that the file does not name. It holds 5 reactions and 3 genes.

1. acetyl-CoA:phosphate acetyltransferase (rxn00173_c0), EC 2.3.1.8
   Phosphate + Acetyl-CoA <-> CoA + Acetylphosphate  (cytosol)
   Genes: NODE_5_length_175385_cov_428.275281_147047_146073
   KEGG R00230; MetaNetX MNXR103319

2. ATP:acetate phosphotransferase (rxn00225_c0), EC 2.7.2.1
   ATP + Acetate <-> ADP + Acetylphosphate  (cytosol)
   Genes: NODE_5_length_175385_cov_428.275281_165101_163932
   KEGG R00315; MetaNetX MNXR95269

3. (S)-malate:NAD+ oxidoreductase (rxn00248_c0), EC 1.1.1.37
   NAD + L-Malate <-> H+ + NADH + Oxaloacetate  (cytosol)
   Genes: NODE_2_length_399085_cov_448.486211_194256_193336
   KEGG R00342; MetaNetX MNXR101439

4. (S)-Lactate:NAD+ oxidoreductase (rxn00499_c0), EC 1.1.1.27
   NAD + L-Lactate <-> Pyruvate + H+ + NADH  (cytosol)
   Genes: NODE_2_length_399085_cov_448.486211_194256_193336
   KEGG R00703; MetaNetX MNXR101040

5. 3-Mercaptolactate:NAD+ oxidoreductase (rxn02228_c0), EC 1.1.1.27
   NAD + 3-Mercaptolactate <-> H+ + NADH + Mercaptopyruvate  (cytosol)
   Genes: NODE_2_length_399085_cov_448.486211_194256_193336
   KEGG R03104; MetaNetX MNXR107949